One subsystem of blankName (QuantitativeBiology/ai-hackathon-humangem), a genome-scale metabolic model of Homo sapiens: 10 reactions and 8 genes.

1. Lecithin Retinol Acyltransferase
   PC-LD pool + retinol -> 2-lysolecithin pool + retinyl-ester  (cytosol)
   Genes: LRAT
   Evidence: PMID 14596594, 1503811, 15474300

2. Lecithin Retinol Acyltransferase (11-Cis), EC 1.14.14.1
   11-cis-retinol + PC-LD pool -> 2-lysolecithin pool + retinyl-ester  (cytosol)
   Evidence: PMID 1503811

3. Lecithin Retinol Acyltransferase (9-Cis), EC 5.4.99.7
   9-cis-retinol + PC-LD pool -> 2-lysolecithin pool + Fatty Acid 9-Cis-Retinol  (cytosol)
   Evidence: PMID 1503811

4. Retinol Dehydrogenase (9-Cis, NADPH), EC 1.1.1.105
   9-cis-retinol + NADP+ -> 9-cis-retinal + H+ + NADPH  (cytosol)
   Genes: RDH11 or RDH8 or RDH12 or RDH13 or SDR16C5 or RDH14
   Evidence: PMID 12226107, 12372410, 12435598, 1503811, 15258582, 15322982

5. MAR02993, EC 2.5.1.18
   9-cis-retinal + H+ + NADPH + O2 -> 4-OH-retinal + H2O + NADP+  (cytosol)
   Evidence: PMID 9647871

6. MAR02960, EC 2.5.1.18
   11-cis-retinal + H+ + NADPH + O2 -> 4-OH-9-cis-retinal + H2O + NADP+  (cytosol)
   Evidence: PMID 9647871

7. Glucuronosyltransferase, EC 2.4.1.17
   UDP-glucuronate + Rac-5,6-Epoxy-Retinoate -> rac-5,6-epoxy-retinoyl-beta-D-glucuronide + UDP  (cytosol)
   Genes: UGT1A1
   Evidence: PMID 10702251

8. MAR03036, EC 1.14.99.1
   H2O + 2 NAD+ + Vitamin A2 <-> 3 H+ + 2 NADH + All-Trans-3,4-Didehydroretinoate  (cytosol)
   Evidence: PMID 9647871

9. MAR03041, EC 2.1.1.6
   13,14-Epoxy-Retinol <-> 14-Hydroxy-4,14-Retro-Retinol  (cytosol)
   Evidence: PMID 9647871

10. MAR03131
   H2O + 13,14-Epoxy-Retinol <-> 13,14-Dihydroxy-Retinol  (cytosol)
   Evidence: PMID 7642543

Genes: LRAT, RDH11, RDH8, RDH12, RDH13, SDR16C5, RDH14, UGT1A1

Subsystem: Vitamin A metabolism